iCBI665 (TrinhLab/ctherm-gem): Methionine Metabolism
Organism: an organism or community that the file does not name
12 reactions and 14 genes.
The model file names no subsystems; reactions are grouped by the subsystem or pathway that their identifiers have in BiGG, VMH, KEGG or MetaCyc, so a group may be only a fragment of its pathway.

1. S Adenosyl L homocysteine hydrolase (AHCi), EC 3.3.1.1
   S Adenosyl homocysteine + H2O => Adenosine + Homocysteine  (cytosol_0)
   Genes: CLO1313_RS05380_CDS_1

2. 5 Methyltetrahydrofolate L homocysteine S methyltransferase (METS), EC 2.1.1.13
   5 Methyltetrahydrofolate + Homocysteine => L Methionine + Tetrahydrofolate  (cytosol_0)
   Genes: CLO1313_RS08015_CDS_1 or CLO1313_RS08010_CDS_1 or CLO1313_RS07985_CDS_1 or CLO1313_RS07980_CDS_1 or CLO1313_RS01885_CDS_1

3. ATP L methionine S adenosyltransferase (METAT), EC 2.5.1.6
   ATP + H2O + L Methionine => S Adenosyl L methionine + H plus + Phosphate + PPi  (cytosol_0)
   Genes: CLO1313_RS14860_CDS_1

4. O Acetyl L homoserine succinate lyase adding cysteine (AHSL), EC 2.5.1.48
   O Acetyl L homoserine + L Cysteine <=> Acetate + Cystathionine + H plus  (cytosol_0)
   Genes: CLO1313_RS11800_CDS_1 or CLO1313_RS01965_CDS_1

5. L cystathionine cysteine lyase deaminating 2 oxobutanoate forming (CYSTGL), EC 4.4.1.1
   Cystathionine + H2O => 2 Oxobutyrate + L Cysteine + NH3  (cytosol_0)
   Genes: CLO1313_RS11800_CDS_1 or CLO1313_RS01965_CDS_1

6. R02508 (SHSL1), EC 2.5.1.48
   Cystathionine + H plus + Succinate <=> L Cysteine + O Succinyl L homoserine  (cytosol_0)
   Genes: CLO1313_RS11800_CDS_1 or CLO1313_RS01965_CDS_1

7. O4 succinyl L homoserine hydrogen sulfide S 3 amino 3 carboxypropyltransferase (SHSL2), EC 2.5.1.-, 2.5.1.48
   H2S + O Succinyl L homoserine => Homocysteine + Succinate  (cytosol_0)
   Genes: CLO1313_RS11800_CDS_1 or CLO1313_RS01965_CDS_1

8. 5 Methyltetrahydropteroyltri L glutamate L homocysteine S methyltransferase (MS), EC 2.1.1.14
   Homocysteine + 5 Methyltetrahydropteroyltri L glutamate => L Methionine + Tetrahydropteroyltri L glutamate  (cytosol_0)
   Genes: CLO1313_RS07980_CDS_1

9. Cystathionine L homocysteine lyase deaminating (CYSTL), EC 4.4.1.8
   Cystathionine + H2O => Homocysteine + NH3 + Pyruvate  (cytosol_0)
   Genes: CLO1313_RS11800_CDS_1 or CLO1313_RS01965_CDS_1 or CLO1313_RS01970_CDS_1

10. Succinyl CoA L homoserine O succinyltransferase (HSST), EC 2.3.1.46
   L Homoserine + Succinyl CoA => CoA + O Succinyl L homoserine  (cytosol_0)
   Genes: CLO1313_RS12860_CDS_1

11. Acetyl CoA L homoserine O acetyltransferase (HSERTA), EC 2.3.1.31
   Acetyl CoA + L Homoserine <=> O Acetyl L homoserine + CoA  (cytosol_0)
   Genes: Unknown

12. O acetyl L homoserine hydrogen sulfide S 3 amino 3 carboxypropyltransferase (AHHST), EC 2.5.1.49
   O Acetyl L homoserine + H2S => Acetate + Homocysteine  (cytosol_0)
   Genes: CLO1313_RS12845_CDS_1 or CLO1313_RS11850_CDS_1